EMBL GEMs Methyloversatilis universalis FAM5: Alanine and Aspartate Metabolism
Organism: Methyloversatilis universalis FAM5
9 reactions and 12 genes.
The model file names no subsystems; reactions are grouped by the subsystem or pathway that their identifiers have in BiGG, VMH, KEGG or MetaCyc, so a group may be only a fragment of its pathway.

1. Alanine racemase, EC 5.1.1.1
   L-Alanine <=> D-Alanine  (cytosol)
   Genes: WP_008059752.1

2. D-Amino acid dehydrogenase, EC 1.4.99.1
   D-Alanine + FAD + H2O => FADH2 + Ammonium + Pyruvate  (cytosol)
   Genes: WP_008059198.1

3. L-alanine transaminase, EC 2.6.1.2
   2-Oxoglutarate + L-Alanine <=> L-Glutamate + Pyruvate  (cytosol)
   Genes: WP_008059005.1

4. Aspartate transaminase, EC 2.6.1.1
   2-Oxoglutarate + L-Aspartate <=> L-Glutamate + Oxaloacetate  (cytosol)
   Genes: WP_008057802.1 or WP_008058800.1 or WP_008063483.1 or WP_008064704.1

5. Aspartate semialdehyde dehydrogenase  irreversible, EC 1.2.1.11
   4-Phospho-L-aspartate + H+ + NADPH => L-Aspartate 4-semialdehyde + NADP+ + Phosphate  (cytosol)
   Genes: WP_081471363.1

6. L-asparaginase, EC 3.5.1.38
   L-Asparagine + H2O => L-Aspartate + Ammonium  (periplasm)
   Genes: WP_008063815.1

7. L-asparaginase, EC 3.5.1.38
   L-Asparagine + H2O => L-Aspartate + Ammonium  (cytosol)
   Genes: WP_008063815.1

8. Asparagine synthase (glutamine-hydrolysing), EC 6.3.5.4
   L-Aspartate + ATP + L-Glutamine + H2O => AMP + L-Asparagine + L-Glutamate + H+ + Diphosphate  (cytosol)
   Genes: WP_008064010.1 or WP_043360322.1

9. L-aspartate oxidase, EC 1.4.3.2
   L-Aspartate + H2O + O2 => Hydrogen peroxide + Ammonium + Oxaloacetate  (cytosol)
   Genes: WP_008058722.1

Genes: WP_008059752.1, WP_008059005.1, WP_081471363.1, WP_008063815.1, WP_008064010.1, WP_043360322.1, WP_008058722.1, WP_008057802.1, WP_008058800.1, WP_008063483.1, WP_008064704.1, WP_008059198.1